# Cardiolipin Biosynthesis CL(22:5(7Z,10Z,13Z,16Z,19Z)/16:1(9Z)/14:0/18:0) (SMP0689860)

Organism: Rattus norvegicus
Category: Metabolite Pathway / Metabolic
Propagated by homology from SMP0236925

## Description
Cardiolipin (CL) is an important component of the inner mitochondrial membrane where it constitutes about 20% of the total lipid composition. It is essential for the optimal function of numerous enzymes that are involved in mitochondrial energy metabolism (Wikipedia). Cardiolipin biosynthesis occurs mainly in the mitochondria, but there also exists an alternative synthesis route for CDP-diacylglycerol that takes place in the endoplasmic reticulum. This second route may supplement this pathway. All membrane-localized enzymes are coloured dark green in the image. First, dihydroxyacetone phosphate (or glycerone phosphate) from glycolysis is used by the cytosolic enzyme glycerol-3-phosphate dehydrogenase [NAD(+)] to synthesize sn-glycerol 3-phosphate. Second, the mitochondrial outer membrane enzyme glycerol-3-phosphate acyltransferase esterifies an acyl-group to the sn-1 position of sn-glycerol 3-phosphate to form 1-acyl-sn-glycerol 3-phosphate (lysophosphatidic acid or LPA). Third, the enzyme 1-acyl-sn-glycerol-3-phosphate acyltransferase converts LPA into phosphatidic acid (PA or 1,2-diacyl-sn-glycerol 3-phosphate) by esterifying an acyl-group to the sn-2 position of the glycerol backbone. PA is then transferred to the inner mitochondrial membrane to continue cardiolipin synthesis. Fourth, magnesium-dependent phosphatidate cytidylyltransferase catalyzes the conversion of PA into CDP-diacylglycerol. Fifth, CDP-diacylglycerol--glycerol-3-phosphate 3-phosphatidyltransferase synthesizes phosphatidylglycerophosphate (PGP). Sixth, phosphatidylglycerophosphatase and protein-tyrosine phosphatase dephosphorylates PGP to form phosphatidylglycerol (PG). Last, cardiolipin synthase catalyzes the synthesis of cardiolipin by transferring a phosphatidyl group from a second CDP-diacylglycerol to PG. It requires a divalent metal cation cofactor.

## References
PMID 15057822, PMID 22673903, PMID 15489334, PMID 15632090